# Microbial metabolism in diverse environments - Cupriavidus cauae (part 1 of 3)
KEGG pathway ccax01120
Organism: Cupriavidus cauae (Prokaryotes > Bacteria > Betaproteobacteria > Cupriavidus)
Projected from a reference pathway through KEGG orthologs, so not all of it need apply to this organism.
Class: Pathway map

[Catechol meta-cleavage, catechol => acetyl-CoA / 4-methylcatechol => propanoyl-CoA (module M00569, complete in this genome)]
1. Catechol <=> 2-Hydroxymuconate semialdehyde. Catechol + Oxygen <=> 2-Hydroxymuconate semialdehyde (R00816, EC 1.13.11.2). Catalysed by catechol 2,3-dioxygenase: KZ686_09975.
2. 2-Hydroxymuconate semialdehyde <=> 2-Hydroxymuconate. 2-Hydroxymuconate semialdehyde + NAD+ + H2O <=> 2-Hydroxymuconate + NADH + H+ (R02762, EC 1.2.1.85). Catalysed by aminomuconate-semialdehyde/2-hydroxymuconate-6-semialdehyde dehydrogenase: KZ686_09990.
3. 2-Hydroxymuconate <=> gamma-Oxalocrotonate (R03966, EC 5.3.2.6). Catalysed by 4-oxalocrotonate tautomerase: KZ686_10015, KZ686_14690, KZ686_16910.
4. gamma-Oxalocrotonate <=> 2-Hydroxy-2,4-pentadienoate. gamma-Oxalocrotonate <=> 2-Hydroxy-2,4-pentadienoate + CO2 (R02602, EC 4.1.1.77). Catalysed by 2-oxo-3-hexenedioate decarboxylase: dmpH (KZ686_10010).
- Alternative to steps 2-4: 2-Hydroxymuconate semialdehyde <=> 2-Hydroxy-2,4-pentadienoate. 2-Hydroxy-2,4-pentadienoate + Formate <=> 2-Hydroxymuconate semialdehyde + H2O (R02604, EC 3.7.1.9). Catalysed by 2-hydroxymuconate-semialdehyde hydrolase: KZ686_10070.
5. 2-Hydroxy-2,4-pentadienoate <=> 4-Hydroxy-2-oxopentanoate. 2-Hydroxy-2,4-pentadienoate + H2O <=> 4-Hydroxy-2-oxopentanoate (R02601, EC 4.2.1.80). Catalysed by 2-oxopent-4-enoate/cis-2-oxohex-4-enoate hydratase: dmpE (KZ686_09995).
6. 4-Hydroxy-2-oxopentanoate <=> Pyruvate + Acetaldehyde. Acetaldehyde + Pyruvate <=> 4-Hydroxy-2-oxopentanoate (R00750, EC 4.1.3.39). Catalysed by 4-hydroxy-2-oxovalerate/4-hydroxy-2-oxohexanoate aldolase: dmpG (KZ686_10005).
7. Acetaldehyde <=> Acetyl-CoA. Acetaldehyde + CoA + NAD+ <=> Acetyl-CoA + NADH + H+ (R00228, EC 1.2.1.10). Catalysed by acetaldehyde/propanal dehydrogenase: KZ686_10000.
8. New starting compound: 4-Methylcatechol <=> 2-Hydroxy-5-methyl-cis,cis-muconic semialdehyde. 4-Methylcatechol + Oxygen <=> 2-Hydroxy-5-methyl-cis,cis-muconic semialdehyde (R05295, EC 1.13.11.2). Catalysed by catechol 2,3-dioxygenase: KZ686_09975.
9. 2-Hydroxy-5-methyl-cis,cis-muconic semialdehyde <=> 2-Hydroxy-5-methyl-cis,cis-muconate. 2-Hydroxy-5-methyl-cis,cis-muconic semialdehyde + NAD+ + H2O <=> 2-Hydroxy-5-methyl-cis,cis-muconate + NADH + H+ (R05353, EC 1.2.1.85). Catalysed by aminomuconate-semialdehyde/2-hydroxymuconate-6-semialdehyde dehydrogenase: KZ686_09990.
10. 2-Hydroxy-5-methyl-cis,cis-muconate <=> 2-Oxo-5-methyl-cis-muconate (R05389, EC 5.3.2.6). Catalysed by 4-oxalocrotonate tautomerase: KZ686_10015, KZ686_14690, KZ686_16910.
11. 2-Oxo-5-methyl-cis-muconate <=> 2-Hydroxy-cis-hex-2,4-dienoate. 2-Oxo-5-methyl-cis-muconate <=> 2-Hydroxy-cis-hex-2,4-dienoate + CO2 (R05374, EC 4.1.1.77). Catalysed by 2-oxo-3-hexenedioate decarboxylase: dmpH.
- Alternative to steps 9-11: 2-Hydroxy-5-methyl-cis,cis-muconic semialdehyde <=> 2-Hydroxy-cis-hex-2,4-dienoate. 2-Hydroxy-5-methyl-cis,cis-muconic semialdehyde + H2O <=> Formate + 2-Hydroxy-cis-hex-2,4-dienoate (R05865, EC 3.7.1.9). Catalysed by 2-hydroxymuconate-semialdehyde hydrolase: KZ686_10070.
12. 2-Hydroxy-cis-hex-2,4-dienoate <=> 4-Hydroxy-2-oxohexanoic acid. 2-Hydroxy-cis-hex-2,4-dienoate + H2O <=> 4-Hydroxy-2-oxohexanoic acid (R05864, EC 4.2.1.132). Catalysed by 2-oxopent-4-enoate/cis-2-oxohex-4-enoate hydratase: dmpE.
13. 4-Hydroxy-2-oxohexanoic acid <=> Pyruvate + Propanal. Propanal + Pyruvate <=> 4-Hydroxy-2-oxohexanoic acid (R05298, EC 4.1.3.43). Catalysed by 4-hydroxy-2-oxovalerate/4-hydroxy-2-oxohexanoate aldolase: dmpG.
14. Propanal <=> Propanoyl-CoA. Propanal + NAD+ + CoA <=> Propanoyl-CoA + NADH + H+ (R09097, EC 1.2.1.87). Catalysed by acetaldehyde/propanal dehydrogenase: KZ686_10000.

[Methylcitrate cycle (module M00982, complete in this genome)]
1. Oxaloacetate + Propanoyl-CoA <=> 2-Methylcitrate. 2-Methylcitrate + CoA <=> Propanoyl-CoA + Oxaloacetate + H2O (R00931, EC 2.3.3.5). Catalysed by 2-methylcitrate synthase: prpC (KZ686_11920).
2. 2-Methylcitrate <=> 2-Methyl-trans-aconitate. 2-Methylcitrate <=> 2-Methyl-trans-aconitate + H2O (R11263, EC 4.2.1.117). Catalysed by 2-methylcitrate dehydratase (2-methyl-trans-aconitate forming): acnD (KZ686_11925).
3. 2-Methyl-trans-aconitate <=> (Z)-But-2-ene-1,2,3-tricarboxylate (R11264, EC 5.3.3.-). Catalysed by 2-methylaconitate isomerase: prpF (KZ686_11930).
- Alternative to steps 2-3: 2-Methylcitrate <=> (Z)-But-2-ene-1,2,3-tricarboxylate. 2-Methylcitrate <=> (Z)-But-2-ene-1,2,3-tricarboxylate + H2O (R04424, EC 4.2.1.79). Catalysed by 2-methylcitrate dehydratase: KZ686_14305.
4. (Z)-But-2-ene-1,2,3-tricarboxylate <=> (2S,3R)-3-Hydroxybutane-1,2,3-tricarboxylate. (2S,3R)-3-Hydroxybutane-1,2,3-tricarboxylate <=> (Z)-But-2-ene-1,2,3-tricarboxylate + H2O (R04425, EC 4.2.1.99). Catalysed by aconitate hydratase 2 / 2-methylisocitrate dehydratase: acnB (KZ686_21025); aconitate hydratase A / 2-methylisocitrate dehydratase: acnA (KZ686_14310).
5. (2S,3R)-3-Hydroxybutane-1,2,3-tricarboxylate <=> Succinate. (2S,3R)-3-Hydroxybutane-1,2,3-tricarboxylate <=> Pyruvate + Succinate (R00409, EC 4.1.3.30). Catalysed by isocitrate/methylisocitrate lyase: aceA (KZ686_12530); methylisocitrate lyase: prpB (KZ686_11915).
6. Succinate <=> Fumarate. Quinone + Succinate <=> Hydroquinone + Fumarate (R02164, EC 1.3.5.1). Catalysed by succinate dehydrogenase flavoprotein subunit: sdhA (KZ686_14265); succinate dehydrogenase iron-sulfur subunit: KZ686_14260; succinate dehydrogenase cytochrome b subunit: sdhC (KZ686_14275); succinate dehydrogenase membrane anchor subunit: sdhD (KZ686_14270); succinate dehydrogenase flavoprotein subunit: KZ686_24275; succinate dehydrogenase iron-sulfur subunit: KZ686_24260; succinate dehydrogenase subunit C: KZ686_24265; succinate dehydrogenase subunit D: KZ686_24270.
7. Fumarate <=> (S)-Malate. (S)-Malate <=> Fumarate + H2O (R01082, EC 4.2.1.2). Catalysed by fumarate hydratase, class I: KZ686_13850; fumarate hydratase, class II: fumC (KZ686_19670).
8. (S)-Malate <=> Oxaloacetate. (S)-Malate + NAD+ <=> Oxaloacetate + NADH + H+ (R00342, EC 1.1.1.37). Catalysed by malate dehydrogenase: KZ686_14290.

[Nicotinate degradation, nicotinate => fumarate (module M00622, complete in this genome)]
1. Nicotinate <=> 6-Hydroxynicotinate. Nicotinate + H2O + 2 Ferricytochrome <=> 6-Hydroxynicotinate + 2 Ferrocytochrome + 2 H+ (R09473, EC 1.17.2.1). Catalysed by nicotinate dehydrogenase subunit A: KZ686_20195; nicotinate dehydrogenase subunit B: KZ686_20160, KZ686_20200.
2. 6-Hydroxynicotinate <=> 2,5-Dihydroxypyridine. 6-Hydroxynicotinate + NADH + Oxygen + H+ <=> 2,5-Dihydroxypyridine + NAD+ + CO2 + H2O (R08764, EC 1.14.13.114). Catalysed by 6-hydroxynicotinate 3-monooxygenase: KZ686_20190.
3. 2,5-Dihydroxypyridine <=> N-Formylmaleamic acid. 2,5-Dihydroxypyridine + Oxygen <=> N-Formylmaleamic acid (R09125, EC 1.13.11.9). Catalysed by 2,5-dihydroxypyridine 5,6-dioxygenase: KZ686_07225, KZ686_20175.
4. N-Formylmaleamic acid <=> Maleamate. N-Formylmaleamic acid + H2O <=> Maleamate + Formate (R09126, EC 3.5.1.106). Catalysed by N-formylmaleamate deformylase: KZ686_20180.
5. Maleamate <=> Maleic acid. Maleic acid + Ammonia <=> Maleamate + H2O (R03540, EC 3.5.1.107). Catalysed by maleamate amidohydrolase: KZ686_20170.
6. Maleic acid <=> Fumarate (R01087, EC 5.2.1.1). Catalysed by maleate isomerase: KZ686_20185.

[Pentose phosphate pathway, non-oxidative phase, fructose-6P => ribose-5P (module M00007, complete in this genome)]
1. D-Fructose 6-phosphate + D-Glyceraldehyde 3-phosphate <=> D-Erythrose 4-phosphate + D-Xylulose 5-phosphate (R01067, EC 2.2.1.1). Catalysed by transketolase: tkt (KZ686_00950).
2. D-Erythrose 4-phosphate + D-Fructose 6-phosphate <=> Sedoheptulose 7-phosphate + D-Glyceraldehyde 3-phosphate. Sedoheptulose 7-phosphate + D-Glyceraldehyde 3-phosphate <=> D-Erythrose 4-phosphate + D-Fructose 6-phosphate (R08575, EC 2.2.1.2). Catalysed by transaldolase: tal (KZ686_13080).
3. Sedoheptulose 7-phosphate + D-Glyceraldehyde 3-phosphate <=> D-Ribose 5-phosphate + D-Xylulose 5-phosphate (R01641, EC 2.2.1.1). Catalysed by transketolase: tkt.
4. D-Xylulose 5-phosphate <=> D-Ribulose 5-phosphate. D-Ribulose 5-phosphate <=> D-Xylulose 5-phosphate (R01529, EC 5.1.3.1). Catalysed by ribulose-phosphate 3-epimerase: rpe (KZ686_01555).
5. D-Ribulose 5-phosphate <=> D-Ribose 5-phosphate. D-Ribose 5-phosphate <=> D-Ribulose 5-phosphate (R01056, EC 5.3.1.6). Catalysed by ribose 5-phosphate isomerase A: rpiA (KZ686_13075).

[Entner-Doudoroff pathway, glucose-6P => glyceraldehyde-3P + pyruvate (module M00008, complete in this genome)]
1. beta-D-Glucose 6-phosphate <=> D-Glucono-1,5-lactone 6-phosphate. beta-D-Glucose 6-phosphate + NADP+ <=> D-Glucono-1,5-lactone 6-phosphate + NADPH + H+ (R02736, EC 1.1.1.363, 1.1.1.49). Catalysed by glucose-6-phosphate 1-dehydrogenase: zwf (KZ686_19710).
2. D-Glucono-1,5-lactone 6-phosphate <=> 6-Phospho-D-gluconate. D-Glucono-1,5-lactone 6-phosphate + H2O <=> 6-Phospho-D-gluconate (R02035, EC 3.1.1.31). Catalysed by 6-phosphogluconolactonase: pgl (KZ686_19705).
3. 6-Phospho-D-gluconate <=> 2-Dehydro-3-deoxy-6-phospho-D-gluconate. 6-Phospho-D-gluconate <=> 2-Dehydro-3-deoxy-6-phospho-D-gluconate + H2O (R02036, EC 4.2.1.12). Catalysed by phosphogluconate dehydratase: edd (KZ686_09165), edd (KZ686_19715).
4. 2-Dehydro-3-deoxy-6-phospho-D-gluconate <=> D-Glyceraldehyde 3-phosphate + Pyruvate (R05605, EC 4.1.2.14). Catalysed by 2-dehydro-3-deoxyphosphogluconate aldolase / (4S)-4-hydroxy-2-oxoglutarate aldolase: KZ686_16780.

[Benzene degradation, benzene => catechol (module M00548, complete in this genome)]
1. Benzene <=> Phenol. Benzene + Oxygen + NADH + H+ <=> Phenol + NAD+ + H2O (R10042, EC 1.14.13.244). Catalysed by phenol/toluene 2-monooxygenase (NADH) P3/A3: KZ686_09955; phenol/toluene 2-monooxygenase (NADH) P1/A1: KZ686_09945; phenol/toluene 2-monooxygenase (NADH) P2/A2: KZ686_09950; phenol/toluene 2-monooxygenase (NADH) P4/A4: KZ686_09960; phenol/toluene 2-monooxygenase (NADH) P5/A5: KZ686_09965; phenol/toluene 2-monooxygenase (NADH) P0/A0: KZ686_09940.
2. Phenol <=> Catechol. Phenol + Oxygen + NADH + H+ <=> Catechol + NAD+ + H2O (R10043, EC 1.14.13.244). Catalysed by phenol/toluene 2-monooxygenase (NADH) P3/A3: KZ686_09955; phenol/toluene 2-monooxygenase (NADH) P1/A1: KZ686_09945; phenol/toluene 2-monooxygenase (NADH) P2/A2: KZ686_09950; phenol/toluene 2-monooxygenase (NADH) P4/A4: KZ686_09960; phenol/toluene 2-monooxygenase (NADH) P5/A5: KZ686_09965; phenol/toluene 2-monooxygenase (NADH) P0/A0: KZ686_09940.

[Salicylate degradation, salicylate => gentisate (module M00638, complete in this genome)]
1. Salicylate <=> 2,5-Dihydroxybenzoate. Salicylate + NADH + Oxygen + H+ <=> 2,5-Dihydroxybenzoate + NAD+ + H2O (R07709, EC 1.14.13.172). Catalysed by naphthalene 1,2-dioxygenase ferredoxin component: KZ686_18775; naphthalene 1,2-dioxygenase ferredoxin reductase component: KZ686_18760; salicylate 5-hydroxylase large subunit: KZ686_18765; salicylate 5-hydroxylase small subunit: KZ686_18770. Alternatively: Salicylate + NADPH + Oxygen + H+ <=> 2,5-Dihydroxybenzoate + NADP+ + H2O (R07710, EC 1.14.13.172). Catalysed by naphthalene 1,2-dioxygenase ferredoxin component: KZ686_18775; naphthalene 1,2-dioxygenase ferredoxin reductase component: KZ686_18760; salicylate 5-hydroxylase large subunit: KZ686_18765; salicylate 5-hydroxylase small subunit: KZ686_18770.

[Reductive pentose phosphate cycle (Calvin cycle) (module M00165, partly present)]
1. CO2 + D-Ribulose 1,5-bisphosphate <=> 3-Phospho-D-glycerate. Reaction R00024. No gene is listed for this step.
2. 3-Phospho-D-glycerate <=> 3-Phospho-D-glyceroyl phosphate. ATP + 3-Phospho-D-glycerate <=> ADP + 3-Phospho-D-glyceroyl phosphate (R01512, EC 2.7.2.3). Catalysed by phosphoglycerate kinase: KZ686_15320.
3. 3-Phospho-D-glyceroyl phosphate <=> D-Glyceraldehyde 3-phosphate. D-Glyceraldehyde 3-phosphate + Orthophosphate + NAD+ <=> 3-Phospho-D-glyceroyl phosphate + NADH + H+ (R01061, EC 1.2.1.12). Catalysed by glyceraldehyde 3-phosphate dehydrogenase (phosphorylating): gap (KZ686_00945).
4. D-Glyceraldehyde 3-phosphate <=> Glycerone phosphate (R01015, EC 5.3.1.1). Catalysed by triosephosphate isomerase (TIM): tpiA (KZ686_08595).
5. D-Glyceraldehyde 3-phosphate + Glycerone phosphate <=> D-Fructose 1,6-bisphosphate. D-Fructose 1,6-bisphosphate <=> Glycerone phosphate + D-Glyceraldehyde 3-phosphate (R01068, EC 4.1.2.13). Catalysed by fructose-bisphosphate aldolase, class II: fba (KZ686_15310).
6. D-Fructose 1,6-bisphosphate <=> D-Fructose 6-phosphate. D-Fructose 1,6-bisphosphate + H2O <=> D-Fructose 6-phosphate + Orthophosphate (R00762, EC 3.1.3.11). Catalysed by fructose-1,6-bisphosphatase I: KZ686_08340.
7. D-Fructose 6-phosphate + D-Glyceraldehyde 3-phosphate <=> D-Erythrose 4-phosphate + D-Xylulose 5-phosphate. Reaction R01067 (tkt), as in step 1 of module M00007.
8. D-Erythrose 4-phosphate + Glycerone phosphate <=> Sedoheptulose 1,7-bisphosphate. Sedoheptulose 1,7-bisphosphate <=> Glycerone phosphate + D-Erythrose 4-phosphate (R01829, EC 4.1.2.13). Catalysed by fructose-bisphosphate aldolase, class II: fba.
9. From the product of step 7: D-Erythrose 4-phosphate + D-Fructose 6-phosphate <=> Sedoheptulose 7-phosphate + D-Glyceraldehyde 3-phosphate. Reaction R08575 (tal), as in step 2 of module M00007.
10. From the product of step 8: Sedoheptulose 1,7-bisphosphate <=> Sedoheptulose 7-phosphate. Reaction R01845. No gene is listed for this step.
11. Sedoheptulose 7-phosphate + D-Glyceraldehyde 3-phosphate <=> D-Ribose 5-phosphate + D-Xylulose 5-phosphate. Reaction R01641 (tkt), as in step 3 of module M00007.
12. D-Ribose 5-phosphate <=> D-Ribulose 5-phosphate. Reaction R01056 (rpiA), as in step 5 of module M00007.
13. From the product of step 11: D-Xylulose 5-phosphate <=> D-Ribulose 5-phosphate. Reaction R01529 (rpe), as in step 4 of module M00007.
14. D-Ribulose 5-phosphate <=> D-Ribulose 1,5-bisphosphate. Reaction R01523. No gene is listed for this step.

[Pentose phosphate pathway (Pentose phosphate cycle) (module M00004, partly present)]
1. beta-D-Glucose 6-phosphate <=> D-Glucono-1,5-lactone 6-phosphate. Reaction R02736 (zwf), as in step 1 of module M00008. Alternatively: beta-D-Glucose 6-phosphate + NAD+ <=> D-Glucono-1,5-lactone 6-phosphate + NADH + H+ (R10907, EC 1.1.1.363). Catalysed by glucose-6-phosphate 1-dehydrogenase: zwf.
2. D-Glucono-1,5-lactone 6-phosphate <=> 6-Phospho-D-gluconate. Reaction R02035 (pgl), as in step 2 of module M00008.
3. 6-Phospho-D-gluconate <=> D-Ribulose 5-phosphate. Reaction R01528 or R10221. No gene is listed for this step.
4. D-Ribulose 5-phosphate <=> D-Xylulose 5-phosphate. Reaction R01529 (rpe), as in step 4 of module M00007.
5. From the product of step 3: D-Ribulose 5-phosphate <=> D-Ribose 5-phosphate. Reaction R01056 (rpiA), as in step 5 of module M00007.
6. D-Ribose 5-phosphate + D-Xylulose 5-phosphate <=> Sedoheptulose 7-phosphate + D-Glyceraldehyde 3-phosphate. Reaction R01641 (tkt), as in step 3 of module M00007.
7. Sedoheptulose 7-phosphate + D-Glyceraldehyde 3-phosphate <=> D-Erythrose 4-phosphate + D-Fructose 6-phosphate. Reaction R08575 (tal), as in step 2 of module M00007.
8. D-Erythrose 4-phosphate + D-Xylulose 5-phosphate <=> D-Fructose 6-phosphate + D-Glyceraldehyde 3-phosphate. Reaction R01067 (tkt), as in step 1 of module M00007.
9. D-Fructose 6-phosphate <=> alpha-D-Glucose 6-phosphate. alpha-D-Glucose 6-phosphate <=> D-Fructose 6-phosphate (R13199, EC 5.3.1.9). Catalysed by glucose-6-phosphate isomerase: pgi (KZ686_10600).
10. alpha-D-Glucose 6-phosphate <=> beta-D-Glucose 6-phosphate (R02739, EC 5.3.1.9). Catalysed by glucose-6-phosphate isomerase: pgi.

[Reductive citrate cycle (Arnon-Buchanan cycle) (module M00173, partly present)]
1. Acetyl-CoA <=> Pyruvate. Reaction R01196 or R10866. No gene is listed for this step.
2. Pyruvate <=> Phosphoenolpyruvate. ATP + Pyruvate + H2O <=> AMP + Phosphoenolpyruvate + Orthophosphate (R00199, EC 2.7.9.2). Catalysed by pyruvate, water dikinase: ppsA (KZ686_12255).
3. Phosphoenolpyruvate <=> Oxaloacetate. Orthophosphate + Oxaloacetate <=> H2O + Phosphoenolpyruvate + CO2 (R00345, EC 4.1.1.31). Catalysed by phosphoenolpyruvate carboxylase: ppc (KZ686_06630).
4. Oxaloacetate <=> (S)-Malate. Reaction R00342 (KZ686_14290), as in step 8 of module M00982.
5. (S)-Malate <=> Fumarate. Reaction R01082 (KZ686_13850, fumC), as in step 7 of module M00982.
6. Fumarate <=> Succinate. Reaction R02164 (sdhA, KZ686_14260, sdhC, sdhD, KZ686_24275, KZ686_24260, KZ686_24265, KZ686_24270), as in step 6 of module M00982.
7. Succinate <=> Succinyl-CoA. ATP + Succinate + CoA <=> ADP + Orthophosphate + Succinyl-CoA (R00405, EC 6.2.1.5). Catalysed by succinyl-CoA synthetase alpha subunit: sucD (KZ686_15420), sucD (KZ686_22210); succinyl-CoA synthetase beta subunit: sucC (KZ686_15425), sucC (KZ686_22215).
8. Succinyl-CoA <=> 2-Oxoglutarate. Reaction R01197. No gene is listed for this step.
9. 2-Oxoglutarate <=> Isocitrate. Isocitrate + NADP+ <=> 2-Oxoglutarate + CO2 + NADPH + H+ (R00267, EC 1.1.1.42). Catalysed by isocitrate dehydrogenase: icd (KZ686_00530).
10. Isocitrate <=> cis-Aconitate. Isocitrate <=> cis-Aconitate + H2O (R01900, EC 4.2.1.3). Catalysed by aconitate hydratase: acnA; aconitate hydratase 2 / 2-methylisocitrate dehydratase: acnB.
11. cis-Aconitate <=> Citrate. Citrate <=> cis-Aconitate + H2O (R01325, EC 4.2.1.3). Catalysed by aconitate hydratase: acnA; aconitate hydratase 2 / 2-methylisocitrate dehydratase: acnB.
12. Citrate <=> (3S)-Citryl-CoA. Reaction R01322. No gene is listed for this step.
13. (3S)-Citryl-CoA <=> Oxaloacetate + Acetyl-CoA. Reaction R00354. No gene is listed for this step.

[Formaldehyde assimilation, serine pathway (module M00346, partly present)]
1. Glycine <=> L-Serine. 5,10-Methylenetetrahydrofolate + Glycine + H2O <=> Tetrahydrofolate + L-Serine (R00945, EC 2.1.2.1). Catalysed by glycine hydroxymethyltransferase: KZ686_07100.
2. L-Serine <=> Hydroxypyruvate. L-Serine + Glyoxylate <=> Hydroxypyruvate + Glycine (R00588, EC 2.6.1.45). Catalysed by alanine-glyoxylate transaminase / serine-glyoxylate transaminase / serine-pyruvate transaminase: KZ686_08100.
3. Hydroxypyruvate <=> D-Glycerate. D-Glycerate + NAD+ <=> Hydroxypyruvate + NADH + H+ (R01388, EC 1.1.1.81). Catalysed by glyoxylate/hydroxypyruvate/2-ketogluconate reductase: KZ686_14110; glyoxylate/hydroxypyruvate reductase: KZ686_04425.
4. D-Glycerate <=> 2-Phospho-D-glycerate. D-Glycerate + ATP <=> 2-Phospho-D-glycerate + ADP (R08572, EC 2.7.1.165). Catalysed by glycerate 2-kinase: KZ686_02935, KZ686_06195.
5. 2-Phospho-D-glycerate <=> Phosphoenolpyruvate. 2-Phospho-D-glycerate <=> Phosphoenolpyruvate + H2O (R00658, EC 4.2.1.11). Catalysed by enolase 1/2/3: eno (KZ686_09210).
6. Phosphoenolpyruvate <=> Oxaloacetate. Reaction R00345 (ppc), as in step 3 of module M00173.
7. Oxaloacetate <=> (S)-Malate. Reaction R00342 (KZ686_14290), as in step 8 of module M00982.
8. (S)-Malate <=> L-Malyl-CoA. Reaction R01256. No gene is listed for this step.
9. L-Malyl-CoA <=> Glyoxylate. Reaction R00473. No gene is listed for this step.
10. Glyoxylate <=> Glycine. Reaction R00588 (KZ686_08100), as in step 2 of module M00346.

[Phenylacetate degradation, phenylaxetate => acetyl-CoA/succinyl-CoA (module M00878, partly present)]
1. Phenylacetic acid <=> Phenylacetyl-CoA. ATP + Phenylacetic acid + CoA <=> AMP + Diphosphate + Phenylacetyl-CoA (R02539, EC 6.2.1.30). Catalysed by phenylacetate-CoA ligase: paaF (KZ686_01535).
2. Phenylacetyl-CoA <=> 2-(1,2-Epoxy-1,2-dihydrophenyl)acetyl-CoA. Phenylacetyl-CoA + Oxygen + NADPH + H+ <=> 2-(1,2-Epoxy-1,2-dihydrophenyl)acetyl-CoA + H2O + NADP+ (R09838, EC 1.14.13.149). Catalysed by ring-1,2-phenylacetyl-CoA epoxidase subunit PaaA: paaA (KZ686_02545); ring-1,2-phenylacetyl-CoA epoxidase subunit PaaB: paaB (KZ686_02550); ring-1,2-phenylacetyl-CoA epoxidase subunit PaaC: paaC (KZ686_02555); ring-1,2-phenylacetyl-CoA epoxidase subunit PaaD: paaJ (KZ686_02560); ring-1,2-phenylacetyl-CoA epoxidase subunit PaaE: paaK (KZ686_02565).
3. 2-(1,2-Epoxy-1,2-dihydrophenyl)acetyl-CoA <=> 2-Oxepin-2(3H)-ylideneacetyl-CoA (R09837, EC 5.3.3.18). Catalysed by 2-(1,2-epoxy-1,2-dihydrophenyl)acetyl-CoA isomerase: paaG (KZ686_01525).
4. 2-Oxepin-2(3H)-ylideneacetyl-CoA <=> 3-Oxo-5,6-dehydrosuberyl-CoA semialdehyde. Reaction R09836. No gene is listed for this step.
5. 3-Oxo-5,6-dehydrosuberyl-CoA semialdehyde <=> 3-Oxo-5,6-dehydrosuberyl-CoA. Reaction R09820. No gene is listed for this step.
6. 3-Oxo-5,6-dehydrosuberyl-CoA <=> 5-Carboxy-2-pentenoyl-CoA. 3-Oxo-5,6-dehydrosuberyl-CoA + CoA <=> 5-Carboxy-2-pentenoyl-CoA + Acetyl-CoA (R09839, EC 2.3.1.223). Catalysed by 2-(1,2-epoxy-1,2-dihydrophenyl)acetyl-CoA isomerase: paaG.
7. 5-Carboxy-2-pentenoyl-CoA <=> (3S)-3-Hydroxyadipyl-CoA. 5-Carboxy-2-pentenoyl-CoA + H2O <=> (3S)-3-Hydroxyadipyl-CoA (R06942, EC 4.2.1.17). Catalysed by enoyl-CoA hydratase: KZ686_01520.
8. (3S)-3-Hydroxyadipyl-CoA <=> 3-Oxoadipyl-CoA. (3S)-3-Hydroxyadipyl-CoA + NAD+ <=> 3-Oxoadipyl-CoA + NADH + H+ (R06941, EC 1.1.1.157). Catalysed by 3-hydroxybutyryl-CoA dehydrogenase: KZ686_05095, KZ686_08845.
9. 3-Oxoadipyl-CoA <=> Succinyl-CoA. Succinyl-CoA + Acetyl-CoA <=> CoA + 3-Oxoadipyl-CoA (R00829, EC 2.3.1.16, 2.3.1.174). Catalysed by acetyl-CoA acyltransferase: KZ686_10935, KZ686_06110; 3-oxoadipyl-CoA thiolase: pcaF (KZ686_19105).

[Assimilatory sulfate reduction, sulfate => H2S (module M00176, partly present)]
1. Sulfate <=> Adenylyl sulfate. ATP + Sulfate <=> Diphosphate + Adenylyl sulfate (R00529, EC 2.7.7.4). Catalysed by sulfate adenylyltransferase subunit 1: KZ686_00070; sulfate adenylyltransferase subunit 2: cysD (KZ686_00075).
2. Adenylyl sulfate <=> 3'-Phosphoadenylyl sulfate. Reaction R00509. No gene is listed for this step.
3. 3'-Phosphoadenylyl sulfate <=> Sulfite. Thioredoxin + 3'-Phosphoadenylyl sulfate <=> Thioredoxin disulfide + Sulfite + Adenosine 3',5'-bisphosphate (R02021, EC 1.8.4.8). Catalysed by phosphoadenosine phosphosulfate reductase: KZ686_00080.
4. Sulfite <=> Hydrogen sulfide. Hydrogen sulfide + 3 NADP+ + 3 H2O <=> Sulfite + 3 NADPH + 3 H+ (R00858, EC 1.8.1.2). Catalysed by sulfite reductase (NADPH) flavoprotein alpha-component: KZ686_19615; sulfite reductase (NADPH) hemoprotein beta-component: KZ686_00090.

[Assimilatory nitrate reduction, nitrate => ammonia (module M00531, partly present)]
1. Nitrate <=> Nitrite. Nitrite + Acceptor + H2O <=> Nitrate + Reduced acceptor (R00798, EC 1.7.99.-). Catalysed by assimilatory nitrate reductase catalytic subunit: KZ686_21570.
2. Nitrite <=> Ammonia. Ammonia + 3 NAD+ + 2 H2O <=> Nitrite + 3 NADH + 3 H+ (R00787, EC 1.7.1.15, 1.7.1.4). Catalysed by nitrite reductase (NADH) large subunit: nirB (KZ686_21585); nitrite reductase (NADH) small subunit: nirD (KZ686_21580); nitrite reductase [NAD(P)H] large subunit: KZ686_21575. Alternatively: Ammonia + 3 NADP+ + 2 H2O <=> Nitrite + 3 NADPH + 3 H+ (R00789, EC 1.7.1.4). Catalysed by nitrite reductase [NAD(P)H] large subunit: KZ686_21575.

[Catechol ortho-cleavage, catechol => 3-oxoadipate (module M00568, partly present)]
1. Catechol <=> cis,cis-Muconate. Reaction R00817. No gene is listed for this step.
2. cis,cis-Muconate <=> (S)-5-Oxo-2,5-dihydrofuran-2-acetate (R06989, EC 5.5.1.1). Catalysed by muconate cycloisomerase: KZ686_18220.
3. (S)-5-Oxo-2,5-dihydrofuran-2-acetate <=> 2-Oxo-2,3-dihydrofuran-5-acetate (R06990, EC 5.3.3.4). Catalysed by muconolactone D-isomerase: catC (KZ686_16270).
4. 2-Oxo-2,3-dihydrofuran-5-acetate <=> 3-Oxoadipate. 2-Oxo-2,3-dihydrofuran-5-acetate + H2O <=> 3-Oxoadipate (R02991, EC 3.1.1.24). Catalysed by 3-oxoadipate enol-lactonase: pcaD (KZ686_04210), pcaD (KZ686_16265), KZ686_20265.

[Dimethylsulfoniopropionate (DMSP) degradation, demethylation pathway, DMSP => methanethiol (module M00990, partly present)]
1. S,S-Dimethyl-beta-propiothetin <=> 3-(Methylthio)propanoate. Reaction R10333. No gene is listed for this step.
2. 3-(Methylthio)propanoate <=> 3-(Methylthio)propanoyl-CoA. ATP + 3-(Methylthio)propanoate + CoA <=> AMP + Diphosphate + 3-(Methylthio)propanoyl-CoA (R10820, EC 6.2.1.44). Catalysed by 3-(methylthio)propionyl---CoA ligase: KZ686_10895.
3. 3-(Methylthio)propanoyl-CoA <=> 3-(Methylthio)acryloyl-CoA. 3-(Methylthio)propanoyl-CoA + Acceptor <=> 3-(Methylthio)acryloyl-CoA + Reduced acceptor (R11130, EC 1.3.99.41). Catalysed by 3-(methylsulfanyl)propanoyl-CoA dehydrogenase: KZ686_06100, KZ686_07870.
4. 3-(Methylthio)acryloyl-CoA <=> Methanethiol + Acetaldehyde. Reaction R10936. No gene is listed for this step.

[Further reactions]
- Acetyl-CoA <=> Malonyl-CoA. ATP + Acetyl-CoA + HCO3- <=> ADP + Orthophosphate + Malonyl-CoA (R00742, EC 6.4.1.2). Catalysed by acetyl-CoA carboxylase, biotin carboxylase subunit: accC (KZ686_01085), KZ686_04750; acetyl-CoA carboxylase carboxyl transferase subunit alpha: KZ686_09360; acetyl-CoA carboxylase carboxyl transferase subunit beta: accD (KZ686_14190); acetyl-CoA carboxylase biotin carboxyl carrier protein: accB (KZ686_01080), KZ686_04755; acetyl-CoA/propionyl-CoA/long-chain acyl-CoA carboxylase, biotin carboxylase, biotin carboxyl carrier protein: KZ686_24180.
- 3-Hydroxypropionyl-CoA <=> Propenoyl-CoA. 3-Hydroxypropionyl-CoA <=> Propenoyl-CoA + H2O (R03045, EC 4.2.1.17). Catalysed by enoyl-CoA hydratase: KZ686_01520.
- Propenoyl-CoA <=> Propanoyl-CoA. Propanoyl-CoA + NADP+ <=> Propenoyl-CoA + NADPH + H+ (R00919, EC 1.3.1.-). Catalysed by acrylyl-CoA reductase (NADPH): KZ686_01630.
- Propanoyl-CoA <=> (S)-Methylmalonyl-CoA. ATP + Propanoyl-CoA + HCO3- <=> ADP + Orthophosphate + (S)-Methylmalonyl-CoA (R01859, EC 6.4.1.3). Catalysed by acetyl-CoA/propionyl-CoA/long-chain acyl-CoA carboxylase, biotin carboxylase, biotin carboxyl carrier protein: KZ686_24180.
- 3-Methylfumaryl-CoA <=> (3S)-Citramalyl-CoA. 3-Methylfumaryl-CoA + H2O <=> (3S)-Citramalyl-CoA (R09282, EC 4.2.1.153). Catalysed by 3-methylfumaryl-CoA hydratase: KZ686_19445.
- Crotonoyl-CoA <=> (S)-3-Hydroxybutanoyl-CoA. (S)-3-Hydroxybutanoyl-CoA <=> Crotonoyl-CoA + H2O (R03026, EC 4.2.1.17). Catalysed by enoyl-CoA hydratase: KZ686_01520.
- (S)-3-Hydroxybutanoyl-CoA <=> Acetoacetyl-CoA. (S)-3-Hydroxybutanoyl-CoA + NAD+ <=> Acetoacetyl-CoA + NADH + H+ (R01975, EC 1.1.1.35). Catalysed by 3-hydroxyacyl-CoA dehydrogenase: KZ686_06105, KZ686_10925, KZ686_18070.
- Acetoacetyl-CoA <=> Acetyl-CoA. 2 Acetyl-CoA <=> CoA + Acetoacetyl-CoA (R00238, EC 2.3.1.16, 2.3.1.9). Catalysed by acetyl-CoA C-acetyltransferase: KZ686_04350, KZ686_10380, KZ686_10400, KZ686_10935; acetyl-CoA acyltransferase: KZ686_10935, KZ686_06110.
